C_acetobutylicum (DriesClose/Validation-PaRMMoSaHN), a genome-scale metabolic model of an organism or community that the file does not name: subsystems with one or two reactions (part 2 of 5)

1. L-Aspartate ammonia-lyase, EC 4.3.1.1
   L-Aspartate => NH3 + Fumarate  (cytosol)
   Genes: BCPNCO_01520 or BCPNCO_08550
Subsystem: PWY-8419

1. ATP:sulfate adenylyltransferase, EC 2.7.7.4
   ATP + Sulfate <=> PPi + APS  (cytosol)
   Genes: BCPNCO_00605 and BCPNCO_00610
2. ATP:selenate adenylyltransferase, EC 2.7.7.4
   ATP + Selenate => PPi + H+ + Adenylylselenate  (cytosol)
   Genes: BCPNCO_00605 and BCPNCO_00610
Subsystem: assimilatory sulfate reduction III

1. ATP:sulfate adenylyltransferase, EC 2.7.7.4
   ATP + Sulfate <=> PPi + APS  (cytosol)
   Genes: BCPNCO_00605 and BCPNCO_00610
2. ATP:selenate adenylyltransferase, EC 2.7.7.4
   ATP + Selenate => PPi + H+ + Adenylylselenate  (cytosol)
   Genes: BCPNCO_00605 and BCPNCO_00610
Subsystem: selenate reduction

1. ADP:sulfate adenylyltransferase, EC 2.7.7.5
   Phosphate + APS => ADP + Sulfate  (cytosol)
   Genes: BCPNCO_10415
2. AMP,sulfite:acceptor oxidoreductase (adenosine-5'-phosphosulfate-forming), EC 1.8.99.2
   APS + FADH2 => 2 H+ + AMP + FAD + Sulfite  (cytosol)
   Genes: BCPNCO_00580
Subsystem: sulfite oxidation II

1. ATP:riboflavin 5'-phosphotransferase, EC 2.7.1.26
   Riboflavin + ATP => H+ + ADP + FMN  (cytosol)
   Genes: BCPNCO_09325
Subsystem: roseoflavin biosynthesis

1. L-Arginine amidinohydrolase, EC 3.5.3.1
   H2O + L-Arginine => Ornithine + Urea  (cytosol)
   Genes: BCPNCO_05560
Subsystem: L-arginine degradation VII (arginase 3 pathway)

1. L-Arginine amidinohydrolase, EC 3.5.3.1
   H2O + L-Arginine => Ornithine + Urea  (cytosol)
   Genes: BCPNCO_05560
Subsystem: canavanine degradation

1. L-Arginine amidinohydrolase, EC 3.5.3.1
   H2O + L-Arginine => Ornithine + Urea  (cytosol)
   Genes: BCPNCO_05560
Subsystem: putrescine biosynthesis III

1. L-arginine carboxy-lyase (agmatine-forming), EC 4.1.1.19
   H+ + L-Arginine => CO2 + Agmatine  (cytosol)
   Genes: BCPNCO_01710 or BCPNCO_11945
2. N-Carbamoylputrescine amidohydrolase, EC 3.5.1.53
   H2O + 2 H+ + N-Carbamoylputrescine => CO2 + NH3 + Putrescine  (cytosol)
   Genes: BCPNCO_15220
Subsystem: L-arginine degradation IV (arginine decarboxylase/agmatine deiminase pathway)

1. L-arginine carboxy-lyase (agmatine-forming), EC 4.1.1.19
   H+ + L-Arginine => CO2 + Agmatine  (cytosol)
   Genes: BCPNCO_01710 or BCPNCO_11945
Subsystem: arginine dependent acid resistance

1. L-arginine carboxy-lyase (agmatine-forming), EC 4.1.1.19
   H+ + L-Arginine => CO2 + Agmatine  (cytosol)
   Genes: BCPNCO_01710 or BCPNCO_11945
Subsystem: L-arginine degradation III (arginine decarboxylase/agmatinase pathway)

1. L-arginine carboxy-lyase (agmatine-forming), EC 4.1.1.19
   H+ + L-Arginine => CO2 + Agmatine  (cytosol)
   Genes: BCPNCO_01710 or BCPNCO_11945
Subsystem: putrescine biosynthesis I

1. L-arginine carboxy-lyase (agmatine-forming), EC 4.1.1.19
   H+ + L-Arginine => CO2 + Agmatine  (cytosol)
   Genes: BCPNCO_01710 or BCPNCO_11945
2. N-Carbamoylputrescine amidohydrolase, EC 3.5.1.53
   H2O + 2 H+ + N-Carbamoylputrescine => CO2 + NH3 + Putrescine  (cytosol)
   Genes: BCPNCO_15220
Subsystem: putrescine biosynthesis II

1. acetyl-CoA:L-serine O-acetyltransferase, EC 2.3.1.30
   Acetyl-CoA + L-Serine => CoA + O-Acetyl-L-serine  (cytosol)
   Genes: BCPNCO_03680
Subsystem: D-cycloserine biosynthesis

1. acetyl-CoA:L-serine O-acetyltransferase, EC 2.3.1.30
   Acetyl-CoA + L-Serine => CoA + O-Acetyl-L-serine  (cytosol)
   Genes: BCPNCO_03680
2. Oxalyl-CoA:L-2,3-diaminopropanoate N3-oxalyltransferase, EC 2.3.1.58
   Oxalyl-CoA + L-2,3-Diaminopropionate => H+ + CoA + N3-Oxalyl-L-2,3-diaminopropanoate  (cytosol)
   Genes: BCPNCO_04920 or BCPNCO_11455
Subsystem: N-3-oxalyl-L-2,3-diaminopropanoate biosynthesis

1. serine racemase, EC 5.1.1.10, 5.1.1.18
   L-Serine <=> D-Serine  (cytosol)
   Genes: BCPNCO_02700
2. D-Ala-D-Ala dipeptidase, EC 3.4.13.22
   H2O + Ala-Ala => 2 D-Alanine  (cytosol)
Subsystem: vancomycin resistance II

1. serine racemase, EC 5.1.1.10, 5.1.1.18
   L-Serine <=> D-Serine  (cytosol)
   Genes: BCPNCO_02700
Subsystem: PWY-8140

1. methanol:hydrogen-peroxide oxidoreductase, EC 1.11.1.6, 1.11.1.21
   H2O2 + Methanol => 2 H2O + Formaldehyde  (cytosol)
   Genes: BCPNCO_14335
Subsystem: betanidin degradation

1. methanol:hydrogen-peroxide oxidoreductase, EC 1.11.1.6, 1.11.1.21
   H2O2 + Methanol => 2 H2O + Formaldehyde  (cytosol)
   Genes: BCPNCO_14335
Subsystem: matairesinol biosynthesis

1. methanol:hydrogen-peroxide oxidoreductase, EC 1.11.1.6, 1.11.1.21
   H2O2 + Methanol => 2 H2O + Formaldehyde  (cytosol)
   Genes: BCPNCO_14335
Subsystem: sesamin biosynthesis

1. methanol:hydrogen-peroxide oxidoreductase, EC 1.11.1.6, 1.11.1.21
   H2O2 + Methanol => 2 H2O + Formaldehyde  (cytosol)
   Genes: BCPNCO_14335
Subsystem: justicidin B biosynthesis

1. methanol:hydrogen-peroxide oxidoreductase, EC 1.11.1.6, 1.11.1.21
   H2O2 + Methanol => 2 H2O + Formaldehyde  (cytosol)
   Genes: BCPNCO_14335
Subsystem: baicalein degradation (hydrogen peroxide detoxification)

1. methanol:hydrogen-peroxide oxidoreductase, EC 1.11.1.6, 1.11.1.21
   H2O2 + Methanol => 2 H2O + Formaldehyde  (cytosol)
   Genes: BCPNCO_14335
Subsystem: luteolin triglucuronide degradation

1. methanol:hydrogen-peroxide oxidoreductase, EC 1.11.1.6, 1.11.1.21
   H2O2 + Methanol => 2 H2O + Formaldehyde  (cytosol)
   Genes: BCPNCO_14335
Subsystem: xanthommatin biosynthesis

1. Formaldehyde:NAD+ oxidoreductase, EC 1.2.1.46
   H2O + NAD + Formaldehyde => 2 H+ + NADH + Formate  (cytosol)
   Genes: BCPNCO_17245
Subsystem: formaldehyde oxidation IV (thiol-independent)

1. S-Adenosyl-L-methionine:L-homocysteine S-methyltransferase, EC 2.1.1.10
   S-Adenosyl-L-methionine + Homocysteine => H+ + L-Methionine + S-Adenosyl-homocysteine  (cytosol)
   Genes: BCPNCO_17115
2. S-methylmethionine homocysteine transmethylase, EC 2.1.1.10
   Homocysteine + S-Methyl-L-methionine => H+ + 2 L-Methionine  (cytosol)
   Genes: BCPNCO_17115
Subsystem: S-methyl-L-methionine cycle

1. ornithine racemase, EC 5.1.1.10, 5.1.1.12
   Ornithine <=> D-Ornithine  (cytosol)
   Genes: BCPNCO_02700
2. Carbamoyl-phosphate:L-ornithine carbamoyltransferase, EC 2.1.3.3
   Carbamoylphosphate + Ornithine => Phosphate + H+ + Citrulline  (cytosol)
   Genes: BCPNCO_01810
Subsystem: L-ornithine degradation II (Stickland reaction)

1. ornithine racemase, EC 5.1.1.10, 5.1.1.12
   Ornithine <=> D-Ornithine  (cytosol)
   Genes: BCPNCO_02700
Subsystem: staphyloferrin A biosynthesis

1. L-Tryptophan:2-oxoglutarate aminotransferase, EC 2.6.1.1, 2.6.1.57, 2.6.1.27
   2-Oxoglutarate + L-Tryptophan <=> L-Glutamate + Indolepyruvate  (cytosol)
   Genes: BCPNCO_02110 or BCPNCO_05295 or BCPNCO_08855 or BCPNCO_09390 or BCPNCO_12185
2. 5-Hydroxy-L-tryptophan:2-oxoglutarate aminotransferase, EC 2.6.1.1, 2.6.1.57, 2.6.1.27
   2-Oxoglutarate + 5-Hydroxy-L-tryptophan <=> L-Glutamate + 5-Hydroxyindolepyruvate  (cytosol)
   Genes: BCPNCO_02110 or BCPNCO_05295 or BCPNCO_08855 or BCPNCO_09390 or BCPNCO_12185
Subsystem: (S)-reticuline biosynthesis I

1. L-Tryptophan:2-oxoglutarate aminotransferase, EC 2.6.1.1, 2.6.1.57, 2.6.1.27
   2-Oxoglutarate + L-Tryptophan <=> L-Glutamate + Indolepyruvate  (cytosol)
   Genes: BCPNCO_02110 or BCPNCO_05295 or BCPNCO_08855 or BCPNCO_09390 or BCPNCO_12185
2. 5-Hydroxy-L-tryptophan:2-oxoglutarate aminotransferase, EC 2.6.1.1, 2.6.1.57, 2.6.1.27
   2-Oxoglutarate + 5-Hydroxy-L-tryptophan <=> L-Glutamate + 5-Hydroxyindolepyruvate  (cytosol)
   Genes: BCPNCO_02110 or BCPNCO_05295 or BCPNCO_08855 or BCPNCO_09390 or BCPNCO_12185
Subsystem: L-tyrosine degradation II

1. L-Tryptophan:2-oxoglutarate aminotransferase, EC 2.6.1.1, 2.6.1.57, 2.6.1.27
   2-Oxoglutarate + L-Tryptophan <=> L-Glutamate + Indolepyruvate  (cytosol)
   Genes: BCPNCO_02110 or BCPNCO_05295 or BCPNCO_08855 or BCPNCO_09390 or BCPNCO_12185
2. 5-Hydroxy-L-tryptophan:2-oxoglutarate aminotransferase, EC 2.6.1.1, 2.6.1.57, 2.6.1.27
   2-Oxoglutarate + 5-Hydroxy-L-tryptophan <=> L-Glutamate + 5-Hydroxyindolepyruvate  (cytosol)
   Genes: BCPNCO_02110 or BCPNCO_05295 or BCPNCO_08855 or BCPNCO_09390 or BCPNCO_12185
Subsystem: 4-hydroxyphenylpyruvate biosynthesis

1. L-Tryptophan:2-oxoglutarate aminotransferase, EC 2.6.1.1, 2.6.1.57, 2.6.1.27
   2-Oxoglutarate + L-Tryptophan <=> L-Glutamate + Indolepyruvate  (cytosol)
   Genes: BCPNCO_02110 or BCPNCO_05295 or BCPNCO_08855 or BCPNCO_09390 or BCPNCO_12185
2. 5-Hydroxy-L-tryptophan:2-oxoglutarate aminotransferase, EC 2.6.1.1, 2.6.1.57, 2.6.1.27
   2-Oxoglutarate + 5-Hydroxy-L-tryptophan <=> L-Glutamate + 5-Hydroxyindolepyruvate  (cytosol)
   Genes: BCPNCO_02110 or BCPNCO_05295 or BCPNCO_08855 or BCPNCO_09390 or BCPNCO_12185
Subsystem: L-tyrosine degradation IV (to 4-methylphenol)

1. L-Tryptophan:2-oxoglutarate aminotransferase, EC 2.6.1.1, 2.6.1.57, 2.6.1.27
   2-Oxoglutarate + L-Tryptophan <=> L-Glutamate + Indolepyruvate  (cytosol)
   Genes: BCPNCO_02110 or BCPNCO_05295 or BCPNCO_08855 or BCPNCO_09390 or BCPNCO_12185
2. 5-Hydroxy-L-tryptophan:2-oxoglutarate aminotransferase, EC 2.6.1.1, 2.6.1.57, 2.6.1.27
   2-Oxoglutarate + 5-Hydroxy-L-tryptophan <=> L-Glutamate + 5-Hydroxyindolepyruvate  (cytosol)
   Genes: BCPNCO_02110 or BCPNCO_05295 or BCPNCO_08855 or BCPNCO_09390 or BCPNCO_12185
Subsystem: atromentin biosynthesis

1. L-Tryptophan:2-oxoglutarate aminotransferase, EC 2.6.1.1, 2.6.1.57, 2.6.1.27
   2-Oxoglutarate + L-Tryptophan <=> L-Glutamate + Indolepyruvate  (cytosol)
   Genes: BCPNCO_02110 or BCPNCO_05295 or BCPNCO_08855 or BCPNCO_09390 or BCPNCO_12185
2. 5-Hydroxy-L-tryptophan:2-oxoglutarate aminotransferase, EC 2.6.1.1, 2.6.1.57, 2.6.1.27
   2-Oxoglutarate + 5-Hydroxy-L-tryptophan <=> L-Glutamate + 5-Hydroxyindolepyruvate  (cytosol)
   Genes: BCPNCO_02110 or BCPNCO_05295 or BCPNCO_08855 or BCPNCO_09390 or BCPNCO_12185
Subsystem: L-tyrosine degradation I

1. (S)-Lactate:NAD+ oxidoreductase, EC 1.1.1.27
   NAD + L-Lactate <=> H+ + Pyruvate + NADH  (cytosol)
   Genes: BCPNCO_01485 or BCPNCO_18135
2. 3-Mercaptolactate:NAD+ oxidoreductase, EC 1.1.1.27
   NAD + 3-Mercaptolactate <=> H+ + NADH + Mercaptopyruvate  (cytosol)
   Genes: BCPNCO_01485 or BCPNCO_18135
Subsystem: pyruvate fermentation to lactate

1. (R)-Lactate:NAD+ oxidoreductase, EC 1.1.1.28
   NAD + D-Lactate <=> H+ + Pyruvate + NADH  (cytosol)
   Genes: BCPNCO_08010 or BCPNCO_13810
2. D-Ala-D-Ala dipeptidase, EC 3.4.13.22
   H2O + Ala-Ala => 2 D-Alanine  (cytosol)
Subsystem: vancomycin resistance I

1. (R)-Lactate:NAD+ oxidoreductase, EC 1.1.1.28
   NAD + D-Lactate <=> H+ + Pyruvate + NADH  (cytosol)
   Genes: BCPNCO_08010 or BCPNCO_13810
Subsystem: PWY-8274

1. Acetaldehyde:NADP+ oxidoreductase, EC 1.2.1.5
   H2O + NADP + Acetaldehyde => 2 H+ + NADPH + Acetate  (cytosol)
   Genes: BCPNCO_18690
2. 6-Oxohexanoate:NADP oxidoreductase, EC 1.2.1.63
   H2O + NADP + 6-Oxohexanoate <=> 2 H+ + NADPH + Adipate  (cytosol)
   Genes: BCPNCO_18690
Subsystem: 1,2-dichloroethane degradation

1. Succinate-semialdehyde:NAD+ oxidoreductase, EC 1.2.1.24
   H2O + NAD + 4-Oxobutanoate => 2 H+ + NADH + Succinate  (cytosol)
   Genes: BCPNCO_18690
Subsystem: 4-aminobutanoate degradation IV

1. Succinate-semialdehyde:NAD+ oxidoreductase, EC 1.2.1.24
   H2O + NAD + 4-Oxobutanoate => 2 H+ + NADH + Succinate  (cytosol)
   Genes: BCPNCO_18690
2. beta-alanine:2-oxoglutarate aminotransferase, EC 2.6.1.120
   2-Oxoglutarate + beta-Alanine <=> L-Glutamate + 3-Oxopropanoate  (cytosol)
   Genes: BCPNCO_02075 or BCPNCO_07120 or BCPNCO_07445
Subsystem: 4-aminobutanoate degradation I

1. Succinate-semialdehyde:NAD+ oxidoreductase, EC 1.2.1.24
   H2O + NAD + 4-Oxobutanoate => 2 H+ + NADH + Succinate  (cytosol)
   Genes: BCPNCO_18690
Subsystem: N-methylpyrrolidone degradation

1. Succinate-semialdehyde:NADP+ oxidoreductase, EC 1.2.1.79
   H2O + NADP + 4-Oxobutanoate => 2 H+ + NADPH + Succinate  (cytosol)
   Genes: BCPNCO_18690
2. 5-carboxymethyl-2-hydroxymuconic-semialdehyde:NAD+ oxidoreductase, EC 1.2.1.60
   H2O + NAD + 5-Carboxymethyl-2-hydroxymuconic semialdehyde <=> 2 H+ + NADH + 5-Carboxymethyl-2-hydroxymuconate  (cytosol)
   Genes: BCPNCO_18690
Subsystem: 4-hydroxyphenylacetate degradation

1. Succinate-semialdehyde:NADP+ oxidoreductase, EC 1.2.1.79
   H2O + NADP + 4-Oxobutanoate => 2 H+ + NADPH + Succinate  (cytosol)
   Genes: BCPNCO_18690
2. beta-alanine:2-oxoglutarate aminotransferase, EC 2.6.1.120
   2-Oxoglutarate + beta-Alanine <=> L-Glutamate + 3-Oxopropanoate  (cytosol)
   Genes: BCPNCO_02075 or BCPNCO_07120 or BCPNCO_07445
Subsystem: nicotine degradation I (pyridine pathway)

1. Succinate-semialdehyde:NADP+ oxidoreductase, EC 1.2.1.79
   H2O + NADP + 4-Oxobutanoate => 2 H+ + NADPH + Succinate  (cytosol)
   Genes: BCPNCO_18690
2. beta-alanine:2-oxoglutarate aminotransferase, EC 2.6.1.120
   2-Oxoglutarate + beta-Alanine <=> L-Glutamate + 3-Oxopropanoate  (cytosol)
   Genes: BCPNCO_02075 or BCPNCO_07120 or BCPNCO_07445
Subsystem: 4-aminobutanoate degradation II

1. Succinate-semialdehyde:NADP+ oxidoreductase, EC 1.2.1.79
   H2O + NADP + 4-Oxobutanoate => 2 H+ + NADPH + Succinate  (cytosol)
   Genes: BCPNCO_18690
Subsystem: nicotine degradation II (pyrrolidine pathway)

1. Acetyl-CoA:carbon-dioxide ligase (ADP-forming), EC 6.4.1.2
   ATP + Acetyl-CoA + H2CO3 => Phosphate + H+ + ADP + Malonyl-CoA  (cytosol)
   Genes: BCPNCO_18210 and BCPNCO_18215
Subsystem: jadomycin biosynthesis

1. D-Mannitol-1-phosphate:NAD+ 5-oxidoreductase, EC 1.1.1.17
   NAD + D-mannitol-1-phosphate <=> H+ + NADH + D-fructose-6-phosphate  (cytosol)
   Genes: BCPNCO_00920
2. D-Mannitol-1-phosphate:NAD+ 5-oxidoreductase, EC 1.1.1.17
   NAD + D-mannitol-1-phosphate <=> H+ + NADH + 6-O-phosphonato-beta-D-fructofuranose  (cytosol)
   Genes: BCPNCO_00920
Subsystem: mannitol degradation I

1. D-glucosamine-6-phosphate aminohydrolase (ketol isomerizing), EC 3.5.99.6, 5.3.1.10
   H2O + D-Glucosamine phosphate => NH3 + D-fructose-6-phosphate  (cytosol)
   Genes: BCPNCO_01075
2. D-glucosamine-6-phosphate aminohydrolase (ketol isomerizing), EC 3.5.99.6, 5.3.1.10
   H2O + D-Glucosamine phosphate => NH3 + 6-O-phosphonato-beta-D-fructofuranose  (cytosol)
   Genes: BCPNCO_01075
Subsystem: chitin degradation I (archaea)

1. D-mannose-6-phosphate aldose-ketose-isomerase, EC 5.3.1.8
   D-mannose-6-phosphate <=> D-fructose-6-phosphate  (cytosol)
   Genes: BCPNCO_14920
2. D-mannose-6-phosphate aldose-ketose-isomerase, EC 5.3.1.8
   D-mannose-6-phosphate <=> 6-O-phosphonato-beta-D-fructofuranose  (cytosol)
   Genes: BCPNCO_14920
Subsystem: D-mannose degradation I

1. D-mannose-6-phosphate aldose-ketose-isomerase, EC 5.3.1.8
   D-mannose-6-phosphate <=> D-fructose-6-phosphate  (cytosol)
   Genes: BCPNCO_14920
2. D-mannose-6-phosphate aldose-ketose-isomerase, EC 5.3.1.8
   D-mannose-6-phosphate <=> 6-O-phosphonato-beta-D-fructofuranose  (cytosol)
   Genes: BCPNCO_14920
Subsystem: mannitol biosynthesis

1. D-mannose-6-phosphate aldose-ketose-isomerase, EC 5.3.1.8
   D-mannose-6-phosphate <=> D-fructose-6-phosphate  (cytosol)
   Genes: BCPNCO_14920
2. D-mannose-6-phosphate aldose-ketose-isomerase, EC 5.3.1.8
   D-mannose-6-phosphate <=> 6-O-phosphonato-beta-D-fructofuranose  (cytosol)
   Genes: BCPNCO_14920
Subsystem: PWY3O-1743

1. Urea:carbon-dioxide ligase (ADP-forming), EC 6.3.4.6, 3.5.1.45
   ATP + H2CO3 + Urea => Phosphate + H+ + ADP + Allophanate  (cytosol)
   Genes: BCPNCO_13450
2. Urea carboxylase, EC 6.3.4.6, 3.5.1.45
   H2O + CO2 + ATP + Urea => Phosphate + 2 H+ + ADP + Allophanate  (cytosol)
   Genes: BCPNCO_13450
Subsystem: urea degradation I

1. L-Cysteine hydrogen-sulfide-lyase (deaminating; pyruvate-forming), EC 4.4.1.1, 4.2.1.15
   H2O + L-Cysteine => H+ + Pyruvate + NH3 + H2S  (cytosol)
   Genes: BCPNCO_00570 or BCPNCO_02180 or BCPNCO_02185 or BCPNCO_04915 or BCPNCO_14250
Subsystem: L-cysteine degradation II

1. Succinyl-CoA:acetyl-CoA C-acyltransferase, EC 2.3.1.9, 2.3.1.16
   CoA + 3-Oxoadipyl-CoA => Acetyl-CoA + Succinyl-CoA  (cytosol)
   Genes: BCPNCO_14705 or BCPNCO_19510
2. Succinyl-CoA:3-oxoadipate CoA-transferase, EC 2.8.3.6
   Succinyl-CoA + 3-Oxoadipate <=> Succinate + 3-Oxoadipyl-CoA  (cytosol)
   Genes: BCPNCO_19940 and BCPNCO_19945
Subsystem: 3-oxoadipate degradation

1. sn-Glycerol-3-phosphate:NAD+ 2-oxidoreductase, EC 1.1.1.94
   H+ + NADH + Glycerone-phosphate => NAD + Glycerol-3-phosphate  (cytosol)
   Genes: BCPNCO_08840
2. sn-Glycerol-3-phosphate:NADP+ 2-oxidoreductase, EC 1.1.1.94
   H+ + NADPH + Glycerone-phosphate => NADP + Glycerol-3-phosphate  (cytosol)
   Genes: BCPNCO_08840
Subsystem: CDP-diacylglycerol biosynthesis II

1. sn-Glycerol-3-phosphate:NAD+ 2-oxidoreductase, EC 1.1.1.94
   H+ + NADH + Glycerone-phosphate => NAD + Glycerol-3-phosphate  (cytosol)
   Genes: BCPNCO_08840
2. sn-Glycerol-3-phosphate:NADP+ 2-oxidoreductase, EC 1.1.1.94
   H+ + NADPH + Glycerone-phosphate => NADP + Glycerol-3-phosphate  (cytosol)
   Genes: BCPNCO_08840
Subsystem: CDP-diacylglycerol biosynthesis I

1. sn-Glycerol-3-phosphate:NAD+ 2-oxidoreductase, EC 1.1.1.94
   H+ + NADH + Glycerone-phosphate => NAD + Glycerol-3-phosphate  (cytosol)
   Genes: BCPNCO_08840
2. sn-Glycerol-3-phosphate:NADP+ 2-oxidoreductase, EC 1.1.1.94
   H+ + NADPH + Glycerone-phosphate => NADP + Glycerol-3-phosphate  (cytosol)
   Genes: BCPNCO_08840
Subsystem: CDP-diacylglycerol biosynthesis III

1. sn-Glycerol-3-phosphate:NAD+ 2-oxidoreductase, EC 1.1.1.94
   H+ + NADH + Glycerone-phosphate => NAD + Glycerol-3-phosphate  (cytosol)
   Genes: BCPNCO_08840
Subsystem: glycerol-3-phosphate shuttle

1. ATP:glycerol 3-phosphotransferase, EC 2.7.1.30
   ATP + Glycerol => H+ + ADP + Glycerol-3-phosphate  (cytosol)
   Genes: BCPNCO_06925 or BCPNCO_13290
Subsystem: glycerol degradation I

1. GDP-D-mannose:NAD+ 6-oxidoreductase, EC 1.1.1.132
   H2O + 2 NAD + GDP-mannose <=> 3 H+ + 2 NADH + GDP-D-mannuronate  (cytosol)
   Genes: BCPNCO_16915
Subsystem: alginate biosynthesis I (algal)

1. GDP-D-mannose:NAD+ 6-oxidoreductase, EC 1.1.1.132
   H2O + 2 NAD + GDP-mannose <=> 3 H+ + 2 NADH + GDP-D-mannuronate  (cytosol)
   Genes: BCPNCO_16915
Subsystem: alginate biosynthesis II (bacterial)

1. GDP-mannose 4,6-hydro-lyase (GDP-4-dehydro-6-deoxy-D-mannose-forming), EC 4.2.1.47
   GDP-mannose => H2O + GDP-4-dehydro-D-rhamnose  (cytosol)
   Genes: BCPNCO_11185
Subsystem: GDP-D-rhamnose biosynthesis

1. GDP-mannose 4,6-hydro-lyase (GDP-4-dehydro-6-deoxy-D-mannose-forming), EC 4.2.1.47
   GDP-mannose => H2O + GDP-4-dehydro-D-rhamnose  (cytosol)
   Genes: BCPNCO_11185
Subsystem: GDP-N-formyl-alpha-D-perosamine biosynthesis

1. GDP-mannose 4,6-hydro-lyase (GDP-4-dehydro-6-deoxy-D-mannose-forming), EC 4.2.1.47
   GDP-mannose => H2O + GDP-4-dehydro-D-rhamnose  (cytosol)
   Genes: BCPNCO_11185
Subsystem: GDP-6-deoxy-D-talose biosynthesis

1. GDP-mannose 4,6-hydro-lyase (GDP-4-dehydro-6-deoxy-D-mannose-forming), EC 4.2.1.47
   GDP-mannose => H2O + GDP-4-dehydro-D-rhamnose  (cytosol)
   Genes: BCPNCO_11185
Subsystem: GDP-D-perosamine biosynthesis

1. GDP-mannose 4,6-hydro-lyase (GDP-4-dehydro-6-deoxy-D-mannose-forming), EC 4.2.1.47
   GDP-mannose => H2O + GDP-4-dehydro-D-rhamnose  (cytosol)
   Genes: BCPNCO_11185
Subsystem: GDP-L-colitose biosynthesis

1. GDP-mannose 4,6-hydro-lyase (GDP-4-dehydro-6-deoxy-D-mannose-forming), EC 4.2.1.47
   GDP-mannose => H2O + GDP-4-dehydro-D-rhamnose  (cytosol)
   Genes: BCPNCO_11185
Subsystem: GDP-mycosamine biosynthesis

1. GDP-mannose 4,6-hydro-lyase (GDP-4-dehydro-6-deoxy-D-mannose-forming), EC 4.2.1.47
   GDP-mannose => H2O + GDP-4-dehydro-D-rhamnose  (cytosol)
   Genes: BCPNCO_11185
Subsystem: PWY-8225

1. L-Glutamate:L-cysteine gamma-ligase (ADP-forming), EC 6.3.2.2
   ATP + L-Glutamate + L-Cysteine => Phosphate + H+ + ADP + gamma-Glutamylcysteine  (cytosol)
   Genes: BCPNCO_07990
Subsystem: glutathione biosynthesis

1. L-Glutamate:L-cysteine gamma-ligase (ADP-forming), EC 6.3.2.2
   ATP + L-Glutamate + L-Cysteine => Phosphate + H+ + ADP + gamma-Glutamylcysteine  (cytosol)
   Genes: BCPNCO_07990
Subsystem: homoglutathione biosynthesis

1. L-Glutamate:L-cysteine gamma-ligase (ADP-forming), EC 6.3.2.2
   ATP + L-Glutamate + L-Cysteine => Phosphate + H+ + ADP + gamma-Glutamylcysteine  (cytosol)
   Genes: BCPNCO_07990
Subsystem: ergothioneine biosynthesis I (bacteria)

1. L-Glutamate:L-cysteine gamma-ligase (ADP-forming), EC 6.3.2.2
   ATP + L-Glutamate + L-Cysteine => Phosphate + H+ + ADP + gamma-Glutamylcysteine  (cytosol)
   Genes: BCPNCO_07990
Subsystem: ophthalmate biosynthesis

1. L-Cysteine:2-oxoglutarate aminotransferase, EC 2.6.1.1
   2-Oxoglutarate + L-Cysteine <=> L-Glutamate + Mercaptopyruvate  (cytosol)
   Genes: BCPNCO_02110 or BCPNCO_05295 or BCPNCO_08855 or BCPNCO_09390 or BCPNCO_12185
Subsystem: L-cysteine degradation III

1. O3-acetyl-L-serine:hydrogen-sulfide 2-amino-2-carboxyethyltransferase, EC 2.5.1.47
   O-Acetyl-L-serine + H2S => Acetate + L-Cysteine  (cytosol)
   Genes: BCPNCO_04920 or BCPNCO_11455
Subsystem: L-cysteine biosynthesis VIII (Thermococcus kodakarensis)

1. O3-acetyl-L-serine:hydrogen-sulfide 2-amino-2-carboxyethyltransferase, EC 2.5.1.47
   O-Acetyl-L-serine + H2S => Acetate + L-Cysteine  (cytosol)
   Genes: BCPNCO_04920 or BCPNCO_11455
Subsystem: L-cysteine biosynthesis IX (Trichomonas vaginalis)

1. L-Alanine:3-oxopropanoate aminotransferase, EC 2.6.1.18
   L-Alanine + 3-Oxopropanoate <=> Pyruvate + beta-Alanine  (cytosol)
   Genes: BCPNCO_07120
2. L-Alanine:3-oxopropanoate aminotransferase, EC 2.6.1.18
   L-Alanine + 3-Oxo-2-methylpropanoate <=> Pyruvate + L-3-Amino-isobutyrate  (cytosol)
   Genes: BCPNCO_07120
Subsystem: beta-alanine degradation II

1. beta-alanine:2-oxoglutarate aminotransferase, EC 2.6.1.120
   2-Oxoglutarate + beta-Alanine <=> L-Glutamate + 3-Oxopropanoate  (cytosol)
   Genes: BCPNCO_02075 or BCPNCO_07120 or BCPNCO_07445
Subsystem: beta-alanine degradation I

1. beta-alanine:2-oxoglutarate aminotransferase, EC 2.6.1.120
   2-Oxoglutarate + beta-Alanine <=> L-Glutamate + 3-Oxopropanoate  (cytosol)
   Genes: BCPNCO_02075 or BCPNCO_07120 or BCPNCO_07445
Subsystem: PWY-8120

1. 5,10-Methylenetetrahydrofolate:glycine hydroxymethyltransferase, EC 2.1.2.1
   H2O + Glycine + 5-10-Methylenetetrahydrofolate <=> L-Serine + Tetrahydrofolate  (cytosol)
   Genes: BCPNCO_11595
2. 5,10-methylenetetrahydromethanopterin:glycine hydroxymethyltransferase, EC 2.1.2.1
   L-Serine + H4MPT => H2O + Glycine + 5,10-Methylenetetrahydromethanopterin  (cytosol)
   Genes: BCPNCO_11595
Subsystem: glycine biosynthesis I

1. UMP:diphosphate phospho-alpha-D-ribosyltransferase, EC 2.4.2.9
   PRPP + Uracil => PPi + H+ + UMP  (cytosol)
   Genes: BCPNCO_10850 or BCPNCO_14735
Subsystem: pyrimidine nucleobases salvage I

1. chorismate pyruvate-lyase (amino-accepting; anthranilate-forming), EC 4.1.3.27
   NH3 + Chorismate => H2O + H+ + Pyruvate + Anthranilate  (cytosol)
   Genes: BCPNCO_16130 and BCPNCO_16135
2. Chorismate pyruvate-lyase (amino-accepting), EC 4.1.3.27
   L-Glutamine + Chorismate => H+ + Pyruvate + L-Glutamate + Anthranilate  (cytosol)
   Genes: BCPNCO_16130 and BCPNCO_16135
Subsystem: acridone alkaloid biosynthesis

1. chorismate pyruvate-lyase (amino-accepting; anthranilate-forming), EC 4.1.3.27
   NH3 + Chorismate => H2O + H+ + Pyruvate + Anthranilate  (cytosol)
   Genes: BCPNCO_16130 and BCPNCO_16135
2. Chorismate pyruvate-lyase (amino-accepting), EC 4.1.3.27
   L-Glutamine + Chorismate => H+ + Pyruvate + L-Glutamate + Anthranilate  (cytosol)
   Genes: BCPNCO_16130 and BCPNCO_16135
Subsystem: 4-hydroxy-2(1H)-quinolone biosynthesis

1. glycerol:NAD+ 2-oxidoreductase, EC 1.1.1.6
   NAD + Glycerol <=> H+ + NADH + Glycerone  (cytosol)
   Genes: BCPNCO_19285
2. ATP:glycerone phosphotransferase, EC 2.7.1.29
   ATP + Glycerone => H+ + ADP + Glycerone-phosphate  (cytosol)
Subsystem: glycerol degradation II

1. sn-Glycero-3-phosphocholine glycerophosphohydrolase, EC 3.1.4.46
   H2O + Glycerophosphocholine => H+ + Glycerol-3-phosphate + Choline  (cytosol)
   Genes: BCPNCO_02385
2. sn-Glycero-3-phosphoethanolamine glycerophosphohydrolase, EC 3.1.4.46
   H2O + Glycerophosphoethanolamine => H+ + Aminoethanol + Glycerol-3-phosphate  (cytosol)
   Genes: BCPNCO_02385
Subsystem: phosphatidylcholine resynthesis via glycerophosphocholine

1. sn-Glycero-3-phosphocholine glycerophosphohydrolase, EC 3.1.4.46
   H2O + Glycerophosphocholine => H+ + Glycerol-3-phosphate + Choline  (cytosol)
   Genes: BCPNCO_02385
2. sn-Glycero-3-phosphoethanolamine glycerophosphohydrolase, EC 3.1.4.46
   H2O + Glycerophosphoethanolamine => H+ + Aminoethanol + Glycerol-3-phosphate  (cytosol)
   Genes: BCPNCO_02385
Subsystem: phospholipid remodeling (phosphatidylethanolamine, yeast)

1. glycerol:NAD+ 2-oxidoreductase, EC 1.1.1.6
   NAD + Glycerol <=> H+ + NADH + Glycerone  (cytosol)
   Genes: BCPNCO_19285
Subsystem: glycerol degradation V

1. ATP:D-ribose-5-phosphate diphosphotransferase, EC 2.7.6.1
   ATP + ribose-5-phosphate => H+ + AMP + PRPP  (cytosol)
   Genes: BCPNCO_16465
2. ATP:D-ribose-5-phosphate diphosphotransferase, EC 2.7.6.1
   ATP + alpha-D-Ribose 5-phosphate => H+ + AMP + PRPP  (cytosol)
   Genes: BCPNCO_16465
Subsystem: PRPP biosynthesis

1. 2-dehydro-3-deoxy-D-galactonate-6-phosphate D-glyceraldehyde-3-phosphate-lyase (pyruvate-forming), EC 4.1.2.55, 4.1.2.14
   2-Dehydro-3-deoxy-D-galactonate 6-phosphate <=> Pyruvate + Glyceraldehyde3-phosphate  (cytosol)
   Genes: BCPNCO_15195
2. D-Galactonate hydro-lyase, EC 4.2.1.140, 4.2.1.6
   D-Galactonate => H2O + 2-Dehydro-3-deoxy-D-galactonate  (cytosol)
   Genes: BCPNCO_16170 or BCPNCO_18425
Subsystem: D-galactonate degradation

1. 2-dehydro-3-deoxy-D-galactonate-6-phosphate D-glyceraldehyde-3-phosphate-lyase (pyruvate-forming), EC 4.1.2.55, 4.1.2.14
   2-Dehydro-3-deoxy-D-galactonate 6-phosphate <=> Pyruvate + Glyceraldehyde3-phosphate  (cytosol)
   Genes: BCPNCO_15195
Subsystem: L-glucose degradation

1. 2-deoxy-D-ribose-5-phosphate acetaldehyde-lyase (D-glyceraldehyde-3-phosphate-forming), EC 4.1.2.4
   deoxyribose-5-phosphate <=> Acetaldehyde + Glyceraldehyde3-phosphate  (cytosol)
   Genes: BCPNCO_08020
Subsystem: 2-deoxy-D-ribose degradation I

1. ATP:D-tagatose-6-phosphate 1-phosphotransferase, EC 2.7.1.11
   ATP + D-Tagatose 6-phosphate => H+ + ADP + D-Tagatose 1,6-biphosphate  (cytosol)
   Genes: BCPNCO_01315 or BCPNCO_02825 or BCPNCO_15085
2. D-tagatose 1,6-bisphosphate D-glyceraldehyde-3-phosphate-lyase (glycerone-phosphate-forming), EC 4.1.2.40
   D-Tagatose 1,6-biphosphate <=> Glycerone-phosphate + Glyceraldehyde3-phosphate  (cytosol)
   Genes: BCPNCO_04390 or BCPNCO_15090
Subsystem: galactitol degradation

1. D-tagatose 1,6-bisphosphate D-glyceraldehyde-3-phosphate-lyase (glycerone-phosphate-forming), EC 4.1.2.40
   D-Tagatose 1,6-biphosphate <=> Glycerone-phosphate + Glyceraldehyde3-phosphate  (cytosol)
   Genes: BCPNCO_04390 or BCPNCO_15090
Subsystem: D-tagatose degradation

1. Uridine ribohydrolase, EC 3.2.2.3
   H2O + Uridine <=> Uracil + D-Ribose  (cytosol)
   Genes: BCPNCO_02605 or BCPNCO_06725
2. Uridine ribohydrolase, EC 3.2.2.3
   H2O + Uridine <=> Uracil + beta-D-Ribofuranose  (cytosol)
   Genes: BCPNCO_02605 or BCPNCO_06725
Subsystem: pyrimidine ribonucleosides salvage II

1. Uridine ribohydrolase, EC 3.2.2.3
   H2O + Uridine <=> Uracil + D-Ribose  (cytosol)
   Genes: BCPNCO_02605 or BCPNCO_06725
2. Uridine ribohydrolase, EC 3.2.2.3
   H2O + Uridine <=> Uracil + beta-D-Ribofuranose  (cytosol)
   Genes: BCPNCO_02605 or BCPNCO_06725
Subsystem: pyrimidine ribonucleosides salvage III

1. L-Citrulline:L-aspartate ligase (AMP-forming), EC 6.3.4.5
   ATP + L-Aspartate + Citrulline => PPi + 2 H+ + AMP + L-Argininosuccinate  (cytosol)
   Genes: BCPNCO_05150
2. 2-(Nomega-L-arginino)succinate arginine-lyase (fumarate-forming), EC 4.3.2.1
   L-Argininosuccinate <=> Fumarate + L-Arginine  (cytosol)
   Genes: BCPNCO_05155
Subsystem: nitric oxide biosynthesis II (mammals)

1. L-Citrulline:L-aspartate ligase (AMP-forming), EC 6.3.4.5
   ATP + L-Aspartate + Citrulline => PPi + 2 H+ + AMP + L-Argininosuccinate  (cytosol)
   Genes: BCPNCO_05150
2. 2-(Nomega-L-arginino)succinate arginine-lyase (fumarate-forming), EC 4.3.2.1
   L-Argininosuccinate <=> Fumarate + L-Arginine  (cytosol)
   Genes: BCPNCO_05155
Subsystem: canavanine biosynthesis

1. Lactose galactohydrolase, EC 3.2.1.23
   H2O + LACT => D-Glucose + Galactose  (cytosol)
   Genes: BCPNCO_02160 or BCPNCO_03970 or BCPNCO_05725 or BCPNCO_07340 or BCPNCO_07355 or BCPNCO_15145 or BCPNCO_19160
2. Lactose galactohydrolase, EC 3.2.1.23
   H2O + LACT => Galactose + ALPHA-D-GLUCOSE  (cytosol)
   Genes: BCPNCO_02160 or BCPNCO_03970 or BCPNCO_05725 or BCPNCO_07340 or BCPNCO_07355 or BCPNCO_15145 or BCPNCO_19160
Subsystem: lactose degradation III

1. L-histidine:2-oxoglutarate aminotransferase, EC 2.6.1.38
   2-Oxoglutarate + L-Histidine <=> L-Glutamate + Imidazole pyruvate  (cytosol)
   Genes: BCPNCO_07155 or BCPNCO_15480
Subsystem: L-histidine degradation IV

1. L-histidine:2-oxoglutarate aminotransferase, EC 2.6.1.38
   2-Oxoglutarate + L-Histidine <=> L-Glutamate + Imidazole pyruvate  (cytosol)
   Genes: BCPNCO_07155 or BCPNCO_15480
Subsystem: imidazole-lactate degradation

1. Butanoate:CoA ligase (AMP-forming), EC 6.2.1.3
   ATP + CoA + Butyrate => PPi + H+ + AMP + Butyryl-CoA  (cytosol)
Subsystem: cannabinoid biosynthesis

1. Butanoyl-CoA:acetate CoA-transferase, EC 2.8.3.8
   Acetate + Butyryl-CoA <=> Acetyl-CoA + Butyrate  (cytosol)
   Genes: BCPNCO_19940 and BCPNCO_19945
Subsystem: AC-BUT-COATRANS

1. 5,10-methylenetetrahydrofolate:NADP+ oxidoreductase, EC 1.5.1.5
   NADP + 5-10-Methylenetetrahydrofolate <=> NADPH + 5-10-Methenyltetrahydrofolate  (cytosol)
   Genes: BCPNCO_10700
2. 5,10-Methenyltetrahydrofolate 5-hydrolase(decyclizing), EC 3.5.4.9
   H2O + 5-10-Methenyltetrahydrofolate <=> H+ + 10-Formyltetrahydrofolate  (cytosol)
   Genes: BCPNCO_10700
Subsystem: formaldehyde oxidation VII (THF pathway)

1. Nicotinamide amidohydrolase, EC 3.5.1.19
   H2O + Nicotinamide => NH3 + Niacin  (cytosol)
   Genes: BCPNCO_13700 or BCPNCO_15220
Subsystem: aldoxime degradation

1. 4-hydroxybenzaldehyde:NAD+ oxidoreductase, EC 1.2.1.64
   H2O + NAD + p-Hydroxybenzaldehyde <=> 2 H+ + NADH + 4-Hydroxybenzoate  (cytosol)
   Genes: BCPNCO_18690
2. 3-hydroxybenzaldehyde:NAD+ oxidoreductase, EC 1.2.1.64
   H2O + NAD + 3-Hydroxybenzaldehyde <=> 2 H+ + NADH + 3-Hydroxybenzoate  (cytosol)
   Genes: BCPNCO_18690
Subsystem: 4-hydroxymandelate degradation

1. 4-hydroxybenzaldehyde:NAD+ oxidoreductase, EC 1.2.1.64
   H2O + NAD + p-Hydroxybenzaldehyde <=> 2 H+ + NADH + 4-Hydroxybenzoate  (cytosol)
   Genes: BCPNCO_18690
2. 3-hydroxybenzaldehyde:NAD+ oxidoreductase, EC 1.2.1.64
   H2O + NAD + 3-Hydroxybenzaldehyde <=> 2 H+ + NADH + 3-Hydroxybenzoate  (cytosol)
   Genes: BCPNCO_18690
Subsystem: 4-hydroxybenzoate biosynthesis IV (plants)